ecoli_k12 (kshitijtandon/fisabio-gapseq-workshop): cholesterol degradation to androstenedione II (cholesterol dehydrogenase)
Organism: an organism or community that the file does not name
41 reactions and 8 genes.

1. Succinyl-CoA:acetyl-CoA C-acyltransferase, EC 2.3.1.16
   CoA + 3-Oxoadipyl-CoA -> Acetyl-CoA + Succinyl-CoA  (cytosol)
   Genes: NP_415915.1 or NP_416728.1 or NP_416844.1 or NP_417321.2 or YP_026272.1

2. acetyl-CoA:propanoyl-CoA 2-C-acetyltransferase, EC 2.3.1.16
   Acetyl-CoA + Propionyl-CoA <-> CoA + 2-Methylacetoacetyl-CoA  (cytosol)
   Genes: NP_415915.1 or NP_416728.1 or NP_416844.1 or NP_417321.2 or YP_026272.1

3. butanoyl-CoA:acetyl-CoA C-butanoyltransferase, EC 2.3.1.16, 2.3.1.9
   Acetyl-CoA + Butyryl-CoA <-> CoA + 3-Oxohexanoyl-CoA  (cytosol)
   Genes: NP_415915.1 or NP_416728.1 or NP_416844.1 or NP_417321.2 or YP_026272.1

4. (S)-Hydroxyhexanoyl-CoA:NAD+ oxidoreductase, EC 1.1.1.35
   NAD + (S)-Hydroxyhexanoyl-CoA <-> H+ + NADH + 3-Oxohexanoyl-CoA  (cytosol)
   Genes: NP_415913.1 and (NP_416843.1 or NP_418288.1)

5. Octanoyl-CoA:acetyl-CoA C-acyltransferase, EC 2.3.1.16
   Acetyl-CoA + Octanoyl-CoA <-> CoA + 3-Oxodecanoyl-CoA  (cytosol)
   Genes: NP_415915.1 or NP_416728.1 or NP_416844.1 or NP_417321.2 or YP_026272.1

6. (S)-Hydroxydecanoyl-CoA:NAD+ oxidoreductase, EC 1.1.1.35
   NAD + (S)-Hydroxydecanoyl-CoA <-> H+ + NADH + 3-Oxodecanoyl-CoA  (cytosol)
   Genes: NP_415913.1 and (NP_416843.1 or NP_418288.1)

7. myristoyl-CoA:acetylCoA C-myristoyltransferase, EC 2.3.1.16
   Acetyl-CoA + Myristoyl-CoA <-> CoA + 3-Oxopalmitoyl-CoA  (cytosol)
   Genes: NP_415915.1 or NP_416728.1 or NP_416844.1 or NP_417321.2 or YP_026272.1

8. (S)-3-Hydroxyhexadecanoyl-CoA:NAD+ oxidoreductase, EC 1.1.1.35
   NAD + (S)-3-Hydroxyhexadecanoyl-CoA <-> H+ + NADH + 3-Oxopalmitoyl-CoA  (cytosol)
   Genes: NP_415913.1 and (NP_416843.1 or NP_418288.1)

9. Decanoyl-CoA:acetyl-CoA C-acyltransferase, EC 2.3.1.16
   Acetyl-CoA + Decanoyl-CoA <-> CoA + 3-Oxododecanoyl-CoA  (cytosol)
   Genes: NP_415915.1 or NP_416728.1 or NP_416844.1 or NP_417321.2 or YP_026272.1

10. (S)-3-Hydroxydodecanoyl-CoA:NAD+ oxidoreductase, EC 1.1.1.35
   NAD + (S)-3-Hydroxydodecanoyl-CoA <-> H+ + NADH + 3-Oxododecanoyl-CoA  (cytosol)
   Genes: NP_415913.1 and (NP_416843.1 or NP_418288.1)

11. Hexanoyl-CoA:acetyl-CoA C-acyltransferase, EC 2.3.1.16
   Acetyl-CoA + Hexanoyl-CoA <-> CoA + 3-Oxooctanoyl-CoA  (cytosol)
   Genes: NP_415915.1 or NP_416728.1 or NP_416844.1 or NP_417321.2 or YP_026272.1

12. (S)-Hydroxyoctanoyl-CoA:NAD+ oxidoreductase, EC 1.1.1.35
   NAD + (S)-Hydroxyoctanoyl-CoA <-> H+ + NADH + 3-Oxooctanoyl-CoA  (cytosol)
   Genes: NP_415913.1 and (NP_416843.1 or NP_418288.1)

13. rxn03796, EC 2.3.1.16
   CoA + Benzoyl acetyl-CoA <-> H+ + Acetyl-CoA + Benzoyl-CoA  (cytosol)
   Genes: NP_415915.1 or NP_416728.1 or NP_416844.1 or NP_417321.2 or YP_026272.1

14. Acyl-CoA:acetyl-CoA C-acyltransferase, EC 2.3.1.16
   Acetyl-CoA + Acyl-CoA <-> CoA + 3-Oxoacyl-CoA  (cytosol)
   Genes: NP_415915.1 or NP_416728.1 or NP_416844.1 or NP_417321.2 or YP_026272.1

15. (3S)-3-Hydroxyacyl-CoA:NAD+ oxidoreductase, EC 1.1.1.35
   NAD + (S)-3-Hydroxyacyl-CoA <-> H+ + NADH + 3-Oxoacyl-CoA  (cytosol)
   Genes: NP_415913.1 and (NP_416843.1 or NP_418288.1)

16. Lauroyl-CoA:acetyl-CoA C-acyltransferase, EC 2.3.1.16
   Acetyl-CoA + Lauroyl-CoA <-> CoA + 3-Oxotetradecanoyl-CoA  (cytosol)
   Genes: NP_415915.1 or NP_416728.1 or NP_416844.1 or NP_417321.2 or YP_026272.1

17. (S)-3-Hydroxytetradecanoyl-CoA:NAD+ oxidoreductase, EC 1.1.1.35
   H+ + NADH + 3-Oxotetradecanoyl-CoA -> NAD + (S)-3-Hydroxytetradecanoyl-CoA  (cytosol)
   Genes: NP_415913.1 and (NP_416843.1 or NP_418288.1)

18. rxn07681, EC 2.3.1.16
   Acetyl-CoA + OPC6-CoA <-> CoA + 3-Oxo-OPC8-CoA  (cytosol)
   Genes: NP_415915.1 or NP_416728.1 or NP_416844.1 or NP_417321.2 or YP_026272.1

19. rxn07680, EC 1.1.1.35
   NAD + 3-Hydroxy-OPC8-CoA <-> H+ + NADH + 3-Oxo-OPC8-CoA  (cytosol)
   Genes: NP_415913.1 and (NP_416843.1 or NP_418288.1)

20. rxn07685, EC 2.3.1.16
   Acetyl-CoA + OPC4-CoA <-> CoA + 3-Oxo-OPC6-CoA  (cytosol)
   Genes: NP_415915.1 or NP_416728.1 or NP_416844.1 or NP_417321.2 or YP_026272.1

21. rxn07684, EC 1.1.1.35
   NAD + 3-Hydroxy-OPC6-CoA <-> H+ + NADH + 3-Oxo-OPC6-CoA  (cytosol)
   Genes: NP_415913.1 and (NP_416843.1 or NP_418288.1)

22. rxn07689, EC 2.3.1.16
   Acetyl-CoA + (+)-7-Isojasmonic acid CoA <-> CoA + 3-Oxo-OPC4-CoA  (cytosol)
   Genes: NP_415915.1 or NP_416728.1 or NP_416844.1 or NP_417321.2 or YP_026272.1

23. rxn07688, EC 1.1.1.35
   NAD + 3-Hydroxy-OPC4-CoA <-> H+ + NADH + 3-Oxo-OPC4-CoA  (cytosol)
   Genes: NP_415913.1 and (NP_416843.1 or NP_418288.1)

24. rxn07727, EC 2.3.1.16
   Acetyl-CoA + (4Z,7Z,10Z,13Z,16Z,19Z)-Docosahexaenoyl-CoA <-> CoA + (6Z,9Z,12Z,15Z,18Z,21Z)-3-Oxotetracosahexa-6,9,12,15,18,21-enoyl-CoA  (cytosol)
   Genes: NP_415915.1 or NP_416728.1 or NP_416844.1 or NP_417321.2 or YP_026272.1

25. rxn07743, EC 2.3.1.16
   Acetyl-CoA + (4Z,7Z,10Z,13Z,16Z)-Docosapentaenoyl-CoA <-> CoA + (6Z,9Z,12Z,15Z,18Z)-3-Oxotetracosapenta-6,9,12,15,18-enoyl-CoA  (cytosol)
   Genes: NP_415915.1 or NP_416728.1 or NP_416844.1 or NP_417321.2 or YP_026272.1

26. 7-methyl-3-oxo-6-octenoyl-CoA:acetyl-CoA C-acyltransferase, EC 2.3.1.16
   CoA + 7-Methyl-3-oxo-6-octenoyl-CoA <-> Acetyl-CoA + 5-Methylhex-4-enoyl-CoA  (cytosol)
   Genes: NP_415915.1 or NP_416728.1 or NP_416844.1 or NP_417321.2 or YP_026272.1

27. 3-methylcrotonyl-CoA:acetyl-CoA C-acyltransferase, EC 2.3.1.16
   CoA + 5-Methyl-3-oxo-4-hexenoyl-CoA <-> H+ + Acetyl-CoA + Dimethylacryloyl-CoA  (cytosol)
   Genes: NP_415915.1 or NP_416728.1 or NP_416844.1 or NP_417321.2 or YP_026272.1

28. (S)-3-Hydroxybutanoyl-CoA:NAD+ oxidoreductase, EC 1.1.1.35
   NAD + (S)-3-Hydroxybutyryl-CoA <-> H+ + NADH + Acetoacetyl-CoA  (cytosol)
   Genes: NP_415913.1 and (NP_416843.1 or NP_418288.1)

29. 3alpha,7alpha,24-trihydroxy-5beta-cholestanoyl-CoA:NAD+ oxidoreductase, EC 1.1.1.35
   NAD + 3alpha,7alpha,24-Trihydroxy-5beta-cholestanoyl-CoA <-> H+ + NADH + 3alpha,7alpha-Dihydroxy-5beta-24-oxocholestanoyl-CoA  (cytosol)
   Genes: NP_415913.1 and (NP_416843.1 or NP_418288.1)

30. acetyl-CoA C-acyltransferase, putative / 3-ketoacyl-CoA thiolase, putative, EC 2.3.1.16
   CoA + 3alpha,7alpha-Dihydroxy-5beta-24-oxocholestanoyl-CoA -> Propionyl-CoA + Chenodeoxyglycocholoyl-CoA  (cytosol)
   Genes: NP_415915.1 or NP_416728.1 or NP_416844.1 or NP_417321.2 or YP_026272.1

31. 3alpha,7alpha,12alpha-trihydroxy-5beta-cholanoyl-CoA:propanoyl-CoA C-acyltransferase, EC 2.3.1.176, 2.3.1.154
   Propionyl-CoA + Choloyl-CoA <-> CoA + 3alpha,7alpha,12alpha-Trihydroxy-5beta-24-oxocholestanoyl-CoA  (cytosol)
   Genes: NP_415915.1 or NP_416728.1 or NP_417321.2 or YP_026272.1

32. 3alpha,7alpha,12alpha,24-tetrahydroxy-5beta-cholestanoyl-CoA:NAD+ oxidoreductase, EC 1.1.1.35
   NAD + 3alpha,7alpha,12alpha,24-Tetrahydroxy-5beta-cholestanoyl-CoA <-> H+ + NADH + 3alpha,7alpha,12alpha-Trihydroxy-5beta-24-oxocholestanoyl-CoA  (cytosol)
   Genes: NP_415913.1 and (NP_416843.1 or NP_418288.1)

33. 3alpha,7alpha,12alpha,24-tetrahydroxy-5beta-cholestanoyl-CoA:NAD+ oxidoreductase, EC 1.1.1.35
   NAD + (24R,25R)-3alpha,7alpha,12alpha,24-Tetrahydroxy-5beta-cholestan-26- oyl-CoA <-> H+ + NADH + 3alpha,7alpha,12alpha-Trihydroxy-5beta-24-oxocholestanoyl-CoA  (cytosol)
   Genes: NP_415913.1 and (NP_416843.1 or NP_418288.1)

34. 4,8,12-Trimethyltridecanoyl-CoA:propanoyl-CoA C2-4,8,12-trimethyltridecanoyltransferase, EC 2.3.1.176, 2.3.1.154
   Propionyl-CoA + 4,8,12-Trimethyltridecanoyl-CoA <-> CoA + 3-Oxopristanoyl-CoA  (cytosol)
   Genes: NP_415915.1 or NP_416728.1 or NP_417321.2 or YP_026272.1

35. Propanoyl-CoA:acetyl-CoA C-acyltransferase, EC 2.3.1.176, 2.3.1.154
   Propionyl-CoA + Chenodeoxycholoyl-CoA <-> CoA + 3alpha,7alpha-Dihydroxy-5beta-24-oxocholestanoyl-CoA  (cytosol)
   Genes: NP_415915.1 or NP_416728.1 or NP_417321.2 or YP_026272.1

36. (3S)-3-Hydroxyacyl-CoA:NAD+ oxidoreductase, EC 1.1.1.35
   NAD + (Hydroxymethylphenyl)succinyl-CoA <-> H+ + NADH + Benzoylsuccinyl-CoA  (cytosol)
   Genes: NP_415913.1 and (NP_416843.1 or NP_418288.1)

37. (S)-3-hydroxyacyl-CoA:NAD+ oxidoreductase, EC 1.1.1.35
   H+ + NADH + 3-Oxoadipyl-CoA -> NAD + (3S)-3-Hydroxyadipyl-CoA  (cytosol)
   Genes: NP_415913.1 and (NP_416843.1 or NP_418288.1)

38. 3-hydroxy-5-methylhex-4-enoyl-CoA:NAD+ oxidoreductase, EC 1.1.1.35
   NAD + 3-Hydroxy-5-methylhex-4-enoyl-CoA <-> H+ + NADH + 5-Methyl-3-oxo-4-hexenoyl-CoA  (cytosol)
   Genes: NP_415913.1 and (NP_416843.1 or NP_418288.1)

39. 3-hydroxyacyl-CoA dehydrogenase (3-oxooctadecanoyl-CoA), EC 1.1.1.35
   NAD + (S)-3-Hydroxyoctadecanoyl-CoA -> H+ + NADH + 3-Oxostearoyl-CoA  (cytosol)
   Genes: NP_415913.1 and (NP_416843.1 or NP_418288.1)

40. 3-ketoacyl-CoA thiolase, EC 2.3.1.16
   CoA + 3-Oxostearoyl-CoA -> H+ + Acetyl-CoA + Palmitoyl-CoA  (cytosol)
   Genes: NP_415915.1 or NP_416728.1 or NP_416844.1 or NP_417321.2 or YP_026272.1

41. 3-Hydroxy-2-methylpropanoate:NAD+ oxidoreductase, EC 1.1.1.35
   NAD + (2R)-3-hydroxy-2-methylpropanoate <-> H+ + NADH + (2S)-2-methyl-3-oxopropanoate  (cytosol)
   Genes: NP_415913.1 and (NP_416843.1 or NP_418288.1)